One subsystem of Lactobacillus fermentum strain 90 TC-4 (Tjmoutinho/Lactobacillus), a genome-scale metabolic model of Limosilactobacillus fermentum: 9 reactions and 9 genes.
The model file names no subsystems; reactions are grouped by the subsystem or pathway that their identifiers have in BiGG, VMH, KEGG or MetaCyc, so a group may be only a fragment of its pathway.

reaction | equation | compartment | EC | gene rule | PMID
sn-Glycero-3-phosphocholine glycerophosphohydrolase | H2O + Glycerophosphocholine => H+ + Glycerol-3-phosphate + Choline | cytosol | 3.1.4.2, 3.1.4.46 | 1613__SBML_DOT*SBML_DOT__peg_._480 or 1613__SBML_DOT*SBML_DOT__peg_._759 or 1613__SBML_DOT*SBML_DOT__peg_._760 | -
sn-Glycerol-3-phosphate:NADP+ 2-oxidoreductase | NADP + Glycerol-3-phosphate <=> NADPH + H+ + Glycerone-phosphate | cytosol | 1.1.1.94 | 1613__SBML_DOT*SBML_DOT__peg_._1920 or 1613__SBML_DOT*SBML_DOT__peg_._1920 | -
sn-Glycerol-3-phosphate:NAD+ 2-oxidoreductase | NAD + Glycerol-3-phosphate <=> NADH + H+ + Glycerone-phosphate | cytosol | 1.1.1.8, 1.1.1.94 | 1613__SBML_DOT*SBML_DOT__peg_._1920 or 1613__SBML_DOT*SBML_DOT__peg_._1920 | -
Acyl-CoA:glycerone-phosphate O-acyltransferase | Glycerone-phosphate + Acyl-CoA <=> CoA + Acylglycerone phosphate | cytosol | 2.3.1.42 | 1613__SBML_DOT*SBML_DOT__peg_._1789 or 1613__SBML_DOT*SBML_DOT__peg_._1927 | -
sn-Glycero-3-phosphoethanolamine glycerophosphohydrolase | H2O + Glycerophosphoethanolamine <=> H+ + Glycerol-3-phosphate + Aminoethanol | cytosol | 3.1.4.2, 3.1.4.46 | 1613__SBML_DOT*SBML_DOT__peg_._480 or 1613__SBML_DOT*SBML_DOT__peg_._759 or 1613__SBML_DOT*SBML_DOT__peg_._760 | -
CTP:sn-glycerol-3-phosphate cytidylyltransferase | CTP + Glycerol-3-phosphate => PPi + CDPglycerol | cytosol | 2.7.7.39 | - | -
ethanolamine ammonia-lyase (acetaldehyde-forming) | Aminoethanol <=> NH3 + Acetaldehyde | cytosol | 4.3.1.7 | 1613__SBML_DOT*SBML_DOT__peg_._542 | -
ATP:choline phosphotransferase | ATP + Choline <=> ADP + H+ + Phosphocholine | cytosol | 2.7.1.32 | 1613__SBML_DOT*SBML_DOT__peg_._1107 | -
CTP:ethanolamine-phosphate cytidylyltransferase | CTP + Phosphoethanolamine <=> PPi + CDPethanolamine | cytosol | 2.7.7.14 | 1613__SBML_DOT*SBML_DOT__peg_._1129 | -

Subsystem: Glycerophospholipid metabolism